AGORA2 Helicobacter pylori Hp H 21: Cholesterol metabolism
Organism: Helicobacter pylori Hp H 21
4 reactions and 3 genes.
Reactions are grouped by the subsystem they have in other AGORA2 strains.

1. Dimethylallyltranstransferase, EC 2.5.1.1
   Dimethylallyl diphosphate + Isopentenyl diphosphate → Geranyl diphosphate + Diphosphate  (cytoplasm)
   Genes: AYS33_RS05195 and unknown genes

2. Geranyltranstransferase, EC 2.5.1.10
   Geranyl diphosphate + Isopentenyl diphosphate → Farnesyl diphosphate + Diphosphate  (cytoplasm)
   Genes: unknown genes and AYS33_RS05195 and unknown gene) or AYS33_RS05195

3. Farnesyltranstransferase (Trans, Trans, Cis-Geranylgeranyl Diphosphate-Generating), EC 2.5.1.-
   Farnesyl diphosphate + Isopentenyl diphosphate → Diphosphate + trans,trans,cis-Geranylgeranyl diphosphate  (cytoplasm)
   Genes: AYS33_RS06020

4. Squalene epoxidase (nad[c])
   H+ + NADH + O2 + squalene → (S)-2,3-epoxysqualene + H2O + NAD+  (cytoplasm)
   Genes: WP_000494624.1